A KEGG organism pathway
Organism: Escherichia coli K-12 MG1655 (Prokaryotes > Bacteria > Enterobacteria > Escherichia)

## Reaction sequence 1
1. D-Galactose <=> alpha-D-Galactose (R10619, EC 5.1.3.3). Catalysed by aldose 1-epimerase: galM (b0756).
2. alpha-D-Galactose => alpha-D-Galactose 1-phosphate. ATP + alpha-D-Galactose <=> ADP + alpha-D-Galactose 1-phosphate (R01092, EC 2.7.1.6). Catalysed by galactokinase: galK (b0757).
3. alpha-D-Galactose 1-phosphate + UDP-glucose <=> UDP-alpha-D-galactose + D-Glucose 1-phosphate. UDP-glucose + alpha-D-Galactose 1-phosphate <=> D-Glucose 1-phosphate + UDP-alpha-D-galactose (R00955, EC 2.7.7.12). Catalysed by UDPglucose--hexose-1-phosphate uridylyltransferase: galT (b0758).
4. UDP-alpha-D-galactose <=> UDP-glucose. UDP-glucose <=> UDP-alpha-D-galactose (R00291, EC 5.1.3.2). Catalysed by UDP-glucose 4-epimerase: galE (b0759).

## Reaction sequence 2
1. D-Galactonate => 2-Dehydro-3-deoxy-D-galactonate. D-Galactonate <=> 2-Dehydro-3-deoxy-D-galactonate + H2O (R03033, EC 4.2.1.6). Catalysed by galactonate dehydratase: dgoD (b4478).
2. 2-Dehydro-3-deoxy-D-galactonate => 2-Dehydro-3-deoxy-6-phospho-D-galactonate. ATP + 2-Dehydro-3-deoxy-D-galactonate <=> ADP + 2-Dehydro-3-deoxy-6-phospho-D-galactonate (R03387, EC 2.7.1.58). Catalysed by 2-dehydro-3-deoxygalactonokinase: dgoK (b3693).
3. 2-Dehydro-3-deoxy-6-phospho-D-galactonate => D-Glyceraldehyde 3-phosphate. 2-Dehydro-3-deoxy-6-phospho-D-galactonate <=> Pyruvate + D-Glyceraldehyde 3-phosphate (R01064, EC 4.1.2.21). Catalysed by 2-dehydro-3-deoxyphosphogalactonate aldolase: dgoA (b4477).
4. D-Glyceraldehyde 3-phosphate => 3-Phospho-D-glyceroyl phosphate. D-Glyceraldehyde 3-phosphate + Orthophosphate + NAD+ <=> 3-Phospho-D-glyceroyl phosphate + NADH + H+ (R01061, EC 1.2.1.12). Catalysed by glyceraldehyde 3-phosphate dehydrogenase (phosphorylating): gapA (b1779).
5. 3-Phospho-D-glyceroyl phosphate => 3-Phospho-D-glycerate. ATP + 3-Phospho-D-glycerate <=> ADP + 3-Phospho-D-glyceroyl phosphate (R01512, EC 2.7.2.3). Catalysed by phosphoglycerate kinase: pgk (b2926).

## Further reactions
* UDP-alpha-D-galactose <=> UDP-alpha-D-galactofuranose (R00505, EC 5.4.99.9). Catalysed by UDP-galactopyranose mutase: glf (b2036).
* D-Tagatose 6-phosphate <=> D-Tagatose 1,6-bisphosphate. D-Tagatose 6-phosphate + ATP <=> D-Tagatose 1,6-bisphosphate + ADP (R03236, EC 2.7.1.11). Catalysed by 6-phosphofructokinase 1: pfkA (b3916); 6-phosphofructokinase 2: pfkB (b1723).
* D-Tagatose 1,6-bisphosphate <=> Glycerone phosphate + D-Glyceraldehyde 3-phosphate (R01069, EC 4.1.2.40). Catalysed by tagatose 1,6-diphosphate aldolase GatY/KbaY: gatY (b2096), kbaY (b3137); D-tagatose-1,6-bisphosphate aldolase subunit GatZ/KbaZ: gatZ (b2095), kbaZ (b3132).
* D-Tagatose 6-phosphate <=> D-Tagatose 1,6-bisphosphate. CTP + D-Tagatose 6-phosphate <=> CDP + D-Tagatose 1,6-bisphosphate (R03237, EC 2.7.1.11). Catalysed by 6-phosphofructokinase 1: pfkA; 6-phosphofructokinase 2: pfkB.
* D-Tagatose 6-phosphate <=> D-Tagatose 1,6-bisphosphate. UTP + D-Tagatose 6-phosphate <=> UDP + D-Tagatose 1,6-bisphosphate (R03238, EC 2.7.1.11). Catalysed by 6-phosphofructokinase 1: pfkA; 6-phosphofructokinase 2: pfkB.
* D-Tagatose 6-phosphate <=> D-Tagatose 1,6-bisphosphate. ITP + D-Tagatose 6-phosphate <=> IDP + D-Tagatose 1,6-bisphosphate (R03239, EC 2.7.1.11). Catalysed by 6-phosphofructokinase 1: pfkA; 6-phosphofructokinase 2: pfkB.
* Galactitol => Galactitol 1-phosphate. Galactitol + Protein N(pi)-phospho-L-histidine <=> Galactitol 1-phosphate + Protein histidine (R05570, EC 2.7.1.200). Catalysed by galactitol PTS system EIIA component: gatA (b2094), sgcA (b4302); galactitol PTS system EIIB component: gatB (b2093), sgcB (b4565); galactitol PTS system EIIC component: sgcC (b4304).
* Galactitol 1-phosphate => D-Tagatose 6-phosphate. Galactitol 1-phosphate + NAD+ <=> D-Tagatose 6-phosphate + NADH + H+ (R05571, EC 1.1.1.251). Catalysed by galactitol-1-phosphate 5-dehydrogenase: gatD (b2091).
* D-Galactose <=> D-Tagatose (R13545, EC 5.3.1.4). Catalysed by L-arabinose isomerase: araA (b0062).
* Lactose => alpha-D-Glucose + D-Galactose. Lactose + H2O <=> alpha-D-Glucose + D-Galactose (R01678, EC 3.2.1.23). Catalysed by beta-galactosidase: lacZ (b0344); evolved beta-galactosidase subunit alpha: ebgA (b3076); evolved beta-galactosidase subunit beta: ebgC (b3077).
* alpha-D-Glucose <=> alpha-D-Glucose 6-phosphate. ATP + alpha-D-Glucose <=> ADP + alpha-D-Glucose 6-phosphate (R01786, EC 2.7.1.2). Catalysed by glucokinase: glk (b2388).
* Galactan => D-Galactose. Galactan + H2O <=> D-Galactose + Galactan (R01105, EC 3.2.1.23). Catalysed by beta-galactosidase: lacZ.
* alpha-D-Galactosyl-(1->3)-1D-myo-inositol <=> D-Galactose + myo-Inositol. alpha-D-Galactosyl-(1->3)-1D-myo-inositol + H2O <=> myo-Inositol + D-Galactose (R01194, EC 3.2.1.22). Catalysed by alpha-galactosidase: melA (b4119).
* Raffinose => Sucrose. Raffinose + H2O <=> D-Galactose + Sucrose (R01103, EC 3.2.1.22). Catalysed by alpha-galactosidase: melA.
* Sucrose => D-Glucose + D-Fructose. Sucrose + H2O <=> D-Fructose + D-Glucose (R00801, EC 3.2.1.20). Catalysed by alpha-glucosidase: malZ (b0403).
* Melibiose => D-Galactose + D-Glucose. Melibiose + H2O <=> D-Galactose + D-Glucose (R01101, EC 3.2.1.22). Catalysed by alpha-galactosidase: melA.
* Stachyose => D-Galactose + Raffinose. Stachyose + H2O <=> Raffinose + D-Galactose (R03634, EC 3.2.1.22). Catalysed by alpha-galactosidase: melA.
* D-Gal alpha 1->6D-Gal alpha 1->6D-Glucose => Melibiose + D-Galactose. D-Gal alpha 1->6D-Gal alpha 1->6D-Glucose + H2O <=> D-Galactose + Melibiose (R05549, EC 3.2.1.22). Catalysed by alpha-galactosidase: melA.
* D-Glucose 1-phosphate <=> UDP-glucose. UTP + D-Glucose 1-phosphate <=> Diphosphate + UDP-glucose (R00289, EC 2.7.7.9). Catalysed by UTP--glucose-1-phosphate uridylyltransferase: galU (b1236), galF (b2042).
* D-Glucose 1-phosphate <=> alpha-D-Glucose 6-phosphate (R00959, EC 5.4.2.2). Catalysed by phosphoglucomutase: pgm (b0688).
* 3-beta-D-Galactosyl-sn-glycerol <=> Glycerol + D-Galactose. 3-beta-D-Galactosyl-sn-glycerol + H2O <=> D-Galactose + Glycerol (R01104, EC 3.2.1.22). Catalysed by alpha-galactosidase: melA.
* Epimelibiose <=> D-Mannose + D-Galactose. Epimelibiose + H2O <=> D-Mannose + D-Galactose (R01329, EC 3.2.1.22). Catalysed by alpha-galactosidase: melA.
* Melibiitol <=> D-Sorbitol + D-Galactose. Melibiitol + H2O <=> D-Sorbitol + D-Galactose (R02926, EC 3.2.1.22). Catalysed by alpha-galactosidase: melA.
* N-Acetyl-D-galactosamine => N-Acetyl-D-galactosamine 6-phosphate. N-Acetyl-D-galactosamine + Protein N(pi)-phospho-L-histidine <=> N-Acetyl-D-galactosamine 6-phosphate + Protein histidine (R08366, EC 2.7.1.-). Catalysed by N-acetylgalactosamine PTS system EIIB component: agaV (b3133).
* D-Galactosamine 6-phosphate => D-Tagatose 6-phosphate. D-Galactosamine 6-phosphate + H2O <=> D-Tagatose 6-phosphate + Ammonia (R08365, EC 3.5.99.-). Catalysed by D-galactosamine 6-phosphate deaminase/isomerase: agaS (b3136).
* D-Galactosamine => D-Galactosamine 6-phosphate. D-Galactosamine + Protein N(pi)-phospho-L-histidine <=> D-Galactosamine 6-phosphate + Protein histidine (R08367, EC 2.7.1.-). Catalysed by galactosamine PTS system EIIB component: agaB (b3138); galactosamine PTS system EIIC component: agaC (b3139); galactosamine PTS system EIID component: agaD (b3140).

## Compounds on the reference map, across all species
UDP-glucose; D-Glucose; UDP-alpha-D-galactose; D-Fructose 6-phosphate; Sucrose; D-Fructose; D-Glucose 1-phosphate; Glycerone phosphate; Glycerol; D-Glyceraldehyde 3-phosphate; D-Galactose; myo-Inositol; D-Mannose; Lactose; alpha-D-Glucose; alpha-D-Galactose 1-phosphate; Raffinose; D-Glyceraldehyde; alpha-D-Glucose 6-phosphate; D-Sorbitol; D-Tagatose; D-Galactonate; alpha-D-Galactose; D-Tagatose 6-phosphate; D-Galactose 6-phosphate; N-Acetyl-D-galactosamine; 2-Dehydro-3-deoxy-D-galactonate; alpha-D-Galactosyl-(1->3)-1D-myo-inositol; 2-Dehydro-3-deoxy-6-phospho-D-galactonate; Stachyose; Galactitol; D-Galactosamine; D-Galactono-1,5-lactone; D-Galactono-1,4-lactone; UDP-alpha-D-galactofuranose; D-Tagatose 1,6-bisphosphate; Lactose 6'-phosphate; Melibiitol; Epimelibiose; 3-beta-D-Galactosyl-sn-glycerol; Melibiose; D-Gal alpha 1->6D-Gal alpha 1->6D-Glucose; Galactan; Galactitol 1-phosphate; N-Acetyl-D-galactosamine 6-phosphate; D-Galactosamine 6-phosphate

Name of this pathway: Galactose metabolism - Escherichia coli K-12 MG1655
KEGG pathway eco00052
Class: Metabolism > Carbohydrate metabolism

## Modules complete in this genome
* Galactonate degradation, De Ley-Doudoroff pathway, galactonate => glycerate-3P (M00552)
* Galactose degradation, Leloir pathway, galactose => alpha-D-glucose-1P (M00632)
* UDP-Gal biosynthesis, Gal => UDP-Gal (M00554)
* UDP-Galf biosynthesis, UDP-Glc => UDP-Galf (M01004)

## Related pathways
* Glycolysis / Gluconeogenesis; Pentose phosphate pathway; Pentose and glucuronate interconversions; Fructose and mannose metabolism; Amino sugar and nucleotide sugar metabolism
